Inorganic Ion Transport and Metabolism in Methylocystis bryophila
Subsystem of iXL608_Methylocystis bryophila (xinlia/GEM_iXL608), a genome-scale metabolic model of Methylocystis bryophila. It holds 3 reactions and 4 genes.
The model file names no subsystems; reactions are grouped by the subsystem or pathway that their identifiers have in BiGG, VMH, KEGG or MetaCyc, so a group may be only a fragment of its pathway.

1. FMNH2-dependent monooxygenase (methanesulfonate), EC 1.14.14.34, 1.14.14.5
   Reduced FMN + Methanesulfonate + O2 -> Formaldehyde + FMN + H2O + H+ + Sulfite  (cytosol)
   Genes: DSM21852_37050 or DSM21852_37100

2. Ferroxidase, EC 1.16.3.1
   4 Fe2+ + 4 H+ + O2 -> 4 Iron (Fe3+) + 2 H2O  (cytosol)
   Genes: DSM21852_01020 or DSM21852_04130

3. Nitrite transport in via proton symport, reversible (periplasm)
   H+ [cytosol] + Nitrite [cytosol] <-> Nitrite [periplasm] + H+ [periplasm]